Reactions with no subsystem in Homo sapiens (part 35 of 35)
Subsystem of MCF-7 (SysBioChalmers/EnzymeConstrained_humanModels), a genome-scale metabolic model of Homo sapiens. It holds 8118 reactions and 1753 genes.

7979. (reversible) (No4) (HMR_2957_REVNo4)
   0.00957854 prot_P33121 [extracellular] + pmet_HMR_2957_REV [endoplasmic reticulum] -> AMP [endoplasmic reticulum] + PPi [endoplasmic reticulum] + stearoyl-CoA [endoplasmic reticulum]
   Genes: ACSL1

7980. (reversible) (No5) (HMR_2957_REVNo5)
   8.41751e-07 prot_Q8N9L9 [extracellular] + pmet_HMR_2957_REV [endoplasmic reticulum] -> AMP [endoplasmic reticulum] + PPi [endoplasmic reticulum] + stearoyl-CoA [endoplasmic reticulum]
   Genes: ACOT4

7981. (reversible) (No1) (HMR_2961_REVNo1)
   0.00957854 prot_O95573 [extracellular] + pmet_HMR_2961_REV [endoplasmic reticulum] -> (9E)-octadecenoyl-CoA [endoplasmic reticulum] + AMP [endoplasmic reticulum] + PPi [endoplasmic reticulum]
   Genes: ACSL3

7982. (reversible) (No2) (HMR_2961_REVNo2)
   0.00957854 prot_O14975 [extracellular] + pmet_HMR_2961_REV [endoplasmic reticulum] -> (9E)-octadecenoyl-CoA [endoplasmic reticulum] + AMP [endoplasmic reticulum] + PPi [endoplasmic reticulum]
   Genes: SLC27A2

7983. (reversible) (No3) (HMR_2961_REVNo3)
   0.00957854 prot_P33121 [extracellular] + pmet_HMR_2961_REV [endoplasmic reticulum] -> (9E)-octadecenoyl-CoA [endoplasmic reticulum] + AMP [endoplasmic reticulum] + PPi [endoplasmic reticulum]
   Genes: ACSL1

7984. (reversible) (No1) (HMR_2962_REVNo1)
   0.000231481 prot_O95573 [extracellular] + pmet_HMR_2962_REV [endoplasmic reticulum] -> (13Z)-octadecenoic acid [endoplasmic reticulum] + ATP [endoplasmic reticulum] + CoA [endoplasmic reticulum]
   Genes: ACSL3

7985. (reversible) (No2) (HMR_2962_REVNo2)
   0.000231481 prot_O14975 [extracellular] + pmet_HMR_2962_REV [endoplasmic reticulum] -> (13Z)-octadecenoic acid [endoplasmic reticulum] + ATP [endoplasmic reticulum] + CoA [endoplasmic reticulum]
   Genes: SLC27A2

7986. (reversible) (No3) (HMR_2962_REVNo3)
   0.000231481 prot_P33121 [extracellular] + pmet_HMR_2962_REV [endoplasmic reticulum] -> (13Z)-octadecenoic acid [endoplasmic reticulum] + ATP [endoplasmic reticulum] + CoA [endoplasmic reticulum]
   Genes: ACSL1

7987. (reversible) (No1) (HMR_2963_REVNo1)
   0.00957854 prot_O95573 [extracellular] + pmet_HMR_2963_REV [endoplasmic reticulum] -> AMP [endoplasmic reticulum] + cis-vaccenoyl-CoA [endoplasmic reticulum] + PPi [endoplasmic reticulum]
   Genes: ACSL3

7988. (reversible) (No2) (HMR_2963_REVNo2)
   0.00957854 prot_O14975 [extracellular] + pmet_HMR_2963_REV [endoplasmic reticulum] -> AMP [endoplasmic reticulum] + cis-vaccenoyl-CoA [endoplasmic reticulum] + PPi [endoplasmic reticulum]
   Genes: SLC27A2

7989. (reversible) (No3) (HMR_2963_REVNo3)
   0.00957854 prot_P33121 [extracellular] + pmet_HMR_2963_REV [endoplasmic reticulum] -> AMP [endoplasmic reticulum] + cis-vaccenoyl-CoA [endoplasmic reticulum] + PPi [endoplasmic reticulum]
   Genes: ACSL1

7990. (reversible) (No1) (HMR_2964_REVNo1)
   0.000231481 prot_O95573 [extracellular] + pmet_HMR_2964_REV [endoplasmic reticulum] -> (6Z,9Z)-octadecadienoic acid [endoplasmic reticulum] + ATP [endoplasmic reticulum] + CoA [endoplasmic reticulum]
   Genes: ACSL3

7991. (reversible) (No2) (HMR_2964_REVNo2)
   0.000231481 prot_O14975 [extracellular] + pmet_HMR_2964_REV [endoplasmic reticulum] -> (6Z,9Z)-octadecadienoic acid [endoplasmic reticulum] + ATP [endoplasmic reticulum] + CoA [endoplasmic reticulum]
   Genes: SLC27A2

7992. (reversible) (No3) (HMR_2964_REVNo3)
   0.000231481 prot_P33121 [extracellular] + pmet_HMR_2964_REV [endoplasmic reticulum] -> (6Z,9Z)-octadecadienoic acid [endoplasmic reticulum] + ATP [endoplasmic reticulum] + CoA [endoplasmic reticulum]
   Genes: ACSL1

7993. (reversible) (No1) (HMR_2965_REVNo1)
   0.00957854 prot_O95573 [extracellular] + pmet_HMR_2965_REV [endoplasmic reticulum] -> AMP [endoplasmic reticulum] + nonadecanoyl-CoA [endoplasmic reticulum] + PPi [endoplasmic reticulum]
   Genes: ACSL3

7994. (reversible) (No2) (HMR_2965_REVNo2)
   0.00957854 prot_O14975 [extracellular] + pmet_HMR_2965_REV [endoplasmic reticulum] -> AMP [endoplasmic reticulum] + nonadecanoyl-CoA [endoplasmic reticulum] + PPi [endoplasmic reticulum]
   Genes: SLC27A2

7995. (reversible) (No3) (HMR_2965_REVNo3)
   0.00957854 prot_P33121 [extracellular] + pmet_HMR_2965_REV [endoplasmic reticulum] -> AMP [endoplasmic reticulum] + nonadecanoyl-CoA [endoplasmic reticulum] + PPi [endoplasmic reticulum]
   Genes: ACSL1

7996. (reversible) (No1) (HMR_2966_REVNo1)
   0.00957854 prot_O95573 [extracellular] + pmet_HMR_2966_REV [endoplasmic reticulum] -> AMP [endoplasmic reticulum] + eicosanoyl-CoA [endoplasmic reticulum] + PPi [endoplasmic reticulum]
   Genes: ACSL3

7997. (reversible) (No2) (HMR_2966_REVNo2)
   0.00957854 prot_O14975 [extracellular] + pmet_HMR_2966_REV [endoplasmic reticulum] -> AMP [endoplasmic reticulum] + eicosanoyl-CoA [endoplasmic reticulum] + PPi [endoplasmic reticulum]
   Genes: SLC27A2

7998. (reversible) (No3) (HMR_2966_REVNo3)
   0.00957854 prot_P33121 [extracellular] + pmet_HMR_2966_REV [endoplasmic reticulum] -> AMP [endoplasmic reticulum] + eicosanoyl-CoA [endoplasmic reticulum] + PPi [endoplasmic reticulum]
   Genes: ACSL1

7999. (reversible) (No1) (HMR_2967_REVNo1)
   0.00957854 prot_O95573 [extracellular] + pmet_HMR_2967_REV [endoplasmic reticulum] -> (11Z)-eicosenoyl-CoA [endoplasmic reticulum] + AMP [endoplasmic reticulum] + PPi [endoplasmic reticulum]
   Genes: ACSL3

8000. (reversible) (No2) (HMR_2967_REVNo2)
   0.00957854 prot_O14975 [extracellular] + pmet_HMR_2967_REV [endoplasmic reticulum] -> (11Z)-eicosenoyl-CoA [endoplasmic reticulum] + AMP [endoplasmic reticulum] + PPi [endoplasmic reticulum]
   Genes: SLC27A2

8001. (reversible) (No3) (HMR_2967_REVNo3)
   0.00957854 prot_P33121 [extracellular] + pmet_HMR_2967_REV [endoplasmic reticulum] -> (11Z)-eicosenoyl-CoA [endoplasmic reticulum] + AMP [endoplasmic reticulum] + PPi [endoplasmic reticulum]
   Genes: ACSL1

8002. (reversible) (No1) (HMR_2968_REVNo1)
   0.000231481 prot_O95573 [extracellular] + pmet_HMR_2968_REV [endoplasmic reticulum] -> (13Z)-eicosenoic acid [endoplasmic reticulum] + ATP [endoplasmic reticulum] + CoA [endoplasmic reticulum]
   Genes: ACSL3

8003. (reversible) (No2) (HMR_2968_REVNo2)
   0.000231481 prot_O14975 [extracellular] + pmet_HMR_2968_REV [endoplasmic reticulum] -> (13Z)-eicosenoic acid [endoplasmic reticulum] + ATP [endoplasmic reticulum] + CoA [endoplasmic reticulum]
   Genes: SLC27A2

8004. (reversible) (No3) (HMR_2968_REVNo3)
   0.000231481 prot_P33121 [extracellular] + pmet_HMR_2968_REV [endoplasmic reticulum] -> (13Z)-eicosenoic acid [endoplasmic reticulum] + ATP [endoplasmic reticulum] + CoA [endoplasmic reticulum]
   Genes: ACSL1

8005. (reversible) (No1) (HMR_2969_REVNo1)
   0.000231481 prot_O95573 [extracellular] + pmet_HMR_2969_REV [endoplasmic reticulum] -> 9-eicosenoic acid [endoplasmic reticulum] + ATP [endoplasmic reticulum] + CoA [endoplasmic reticulum]
   Genes: ACSL3

8006. (reversible) (No2) (HMR_2969_REVNo2)
   0.000231481 prot_O14975 [extracellular] + pmet_HMR_2969_REV [endoplasmic reticulum] -> 9-eicosenoic acid [endoplasmic reticulum] + ATP [endoplasmic reticulum] + CoA [endoplasmic reticulum]
   Genes: SLC27A2

8007. (reversible) (No3) (HMR_2969_REVNo3)
   0.000231481 prot_P33121 [extracellular] + pmet_HMR_2969_REV [endoplasmic reticulum] -> 9-eicosenoic acid [endoplasmic reticulum] + ATP [endoplasmic reticulum] + CoA [endoplasmic reticulum]
   Genes: ACSL1

8008. (reversible) (No1) (HMR_2970_REVNo1)
   0.00957854 prot_O95573 [extracellular] + pmet_HMR_2970_REV [endoplasmic reticulum] -> (8Z,11Z)-eicosadienoyl-CoA [endoplasmic reticulum] + AMP [endoplasmic reticulum] + PPi [endoplasmic reticulum]
   Genes: ACSL3

8009. (reversible) (No2) (HMR_2970_REVNo2)
   0.00957854 prot_O14975 [extracellular] + pmet_HMR_2970_REV [endoplasmic reticulum] -> (8Z,11Z)-eicosadienoyl-CoA [endoplasmic reticulum] + AMP [endoplasmic reticulum] + PPi [endoplasmic reticulum]
   Genes: SLC27A2

8010. (reversible) (No3) (HMR_2970_REVNo3)
   0.00957854 prot_P33121 [extracellular] + pmet_HMR_2970_REV [endoplasmic reticulum] -> (8Z,11Z)-eicosadienoyl-CoA [endoplasmic reticulum] + AMP [endoplasmic reticulum] + PPi [endoplasmic reticulum]
   Genes: ACSL1

8011. (reversible) (No1) (HMR_2971_REVNo1)
   0.00957854 prot_O95573 [extracellular] + pmet_HMR_2971_REV [endoplasmic reticulum] -> (5Z,8Z,11Z)-eicosatrienoyl-CoA [endoplasmic reticulum] + AMP [endoplasmic reticulum] + PPi [endoplasmic reticulum]
   Genes: ACSL3

8012. (reversible) (No2) (HMR_2971_REVNo2)
   0.00957854 prot_O14975 [extracellular] + pmet_HMR_2971_REV [endoplasmic reticulum] -> (5Z,8Z,11Z)-eicosatrienoyl-CoA [endoplasmic reticulum] + AMP [endoplasmic reticulum] + PPi [endoplasmic reticulum]
   Genes: SLC27A2

8013. (reversible) (No3) (HMR_2971_REVNo3)
   0.00957854 prot_P33121 [extracellular] + pmet_HMR_2971_REV [endoplasmic reticulum] -> (5Z,8Z,11Z)-eicosatrienoyl-CoA [endoplasmic reticulum] + AMP [endoplasmic reticulum] + PPi [endoplasmic reticulum]
   Genes: ACSL1

8014. (reversible) (No1) (HMR_2972_REVNo1)
   0.00957854 prot_O95573 [extracellular] + pmet_HMR_2972_REV [endoplasmic reticulum] -> AMP [endoplasmic reticulum] + heneicosanoyl-CoA [endoplasmic reticulum] + PPi [endoplasmic reticulum]
   Genes: ACSL3

8015. (reversible) (No2) (HMR_2972_REVNo2)
   0.00957854 prot_O14975 [extracellular] + pmet_HMR_2972_REV [endoplasmic reticulum] -> AMP [endoplasmic reticulum] + heneicosanoyl-CoA [endoplasmic reticulum] + PPi [endoplasmic reticulum]
   Genes: SLC27A2

8016. (reversible) (No3) (HMR_2972_REVNo3)
   0.00957854 prot_P33121 [extracellular] + pmet_HMR_2972_REV [endoplasmic reticulum] -> AMP [endoplasmic reticulum] + heneicosanoyl-CoA [endoplasmic reticulum] + PPi [endoplasmic reticulum]
   Genes: ACSL1

8017. (reversible) (No1) (HMR_2973_REVNo1)
   0.00957854 prot_O95573 [extracellular] + pmet_HMR_2973_REV [endoplasmic reticulum] -> AMP [endoplasmic reticulum] + docosanoyl-CoA [endoplasmic reticulum] + PPi [endoplasmic reticulum]
   Genes: ACSL3

8018. (reversible) (No2) (HMR_2973_REVNo2)
   0.00957854 prot_O14975 [extracellular] + pmet_HMR_2973_REV [endoplasmic reticulum] -> AMP [endoplasmic reticulum] + docosanoyl-CoA [endoplasmic reticulum] + PPi [endoplasmic reticulum]
   Genes: SLC27A2

8019. (reversible) (No3) (HMR_2973_REVNo3)
   0.00957854 prot_P33121 [extracellular] + pmet_HMR_2973_REV [endoplasmic reticulum] -> AMP [endoplasmic reticulum] + docosanoyl-CoA [endoplasmic reticulum] + PPi [endoplasmic reticulum]
   Genes: ACSL1

8020. (reversible) (No1) (HMR_2974_REVNo1)
   0.00957854 prot_O95573 [extracellular] + pmet_HMR_2974_REV [endoplasmic reticulum] -> (13Z)-docosenoyl-CoA [endoplasmic reticulum] + AMP [endoplasmic reticulum] + PPi [endoplasmic reticulum]
   Genes: ACSL3

8021. (reversible) (No2) (HMR_2974_REVNo2)
   0.00957854 prot_O14975 [extracellular] + pmet_HMR_2974_REV [endoplasmic reticulum] -> (13Z)-docosenoyl-CoA [endoplasmic reticulum] + AMP [endoplasmic reticulum] + PPi [endoplasmic reticulum]
   Genes: SLC27A2

8022. (reversible) (No3) (HMR_2974_REVNo3)
   0.00957854 prot_P33121 [extracellular] + pmet_HMR_2974_REV [endoplasmic reticulum] -> (13Z)-docosenoyl-CoA [endoplasmic reticulum] + AMP [endoplasmic reticulum] + PPi [endoplasmic reticulum]
   Genes: ACSL1

8023. (reversible) (No1) (HMR_2975_REVNo1)
   0.00957854 prot_O95573 [extracellular] + pmet_HMR_2975_REV [endoplasmic reticulum] -> (11Z)-docosenoyl-CoA [endoplasmic reticulum] + AMP [endoplasmic reticulum] + PPi [endoplasmic reticulum]
   Genes: ACSL3

8024. (reversible) (No2) (HMR_2975_REVNo2)
   0.00957854 prot_O14975 [extracellular] + pmet_HMR_2975_REV [endoplasmic reticulum] -> (11Z)-docosenoyl-CoA [endoplasmic reticulum] + AMP [endoplasmic reticulum] + PPi [endoplasmic reticulum]
   Genes: SLC27A2

8025. (reversible) (No3) (HMR_2975_REVNo3)
   0.00957854 prot_P33121 [extracellular] + pmet_HMR_2975_REV [endoplasmic reticulum] -> (11Z)-docosenoyl-CoA [endoplasmic reticulum] + AMP [endoplasmic reticulum] + PPi [endoplasmic reticulum]
   Genes: ACSL1

8026. (reversible) (No1) (HMR_2976_REVNo1)
   0.00957854 prot_O95573 [extracellular] + pmet_HMR_2976_REV [endoplasmic reticulum] -> AMP [endoplasmic reticulum] + PPi [endoplasmic reticulum] + tricosanoyl-CoA [endoplasmic reticulum]
   Genes: ACSL3

8027. (reversible) (No2) (HMR_2976_REVNo2)
   0.00957854 prot_O14975 [extracellular] + pmet_HMR_2976_REV [endoplasmic reticulum] -> AMP [endoplasmic reticulum] + PPi [endoplasmic reticulum] + tricosanoyl-CoA [endoplasmic reticulum]
   Genes: SLC27A2

8028. (reversible) (No3) (HMR_2976_REVNo3)
   0.00957854 prot_P33121 [extracellular] + pmet_HMR_2976_REV [endoplasmic reticulum] -> AMP [endoplasmic reticulum] + PPi [endoplasmic reticulum] + tricosanoyl-CoA [endoplasmic reticulum]
   Genes: ACSL1

8029. (reversible) (No1) (HMR_2977_REVNo1)
   0.00957854 prot_O95573 [extracellular] + pmet_HMR_2977_REV [endoplasmic reticulum] -> AMP [endoplasmic reticulum] + PPi [endoplasmic reticulum] + tetracosanoyl-CoA [endoplasmic reticulum]
   Genes: ACSL3

8030. (reversible) (No2) (HMR_2977_REVNo2)
   0.00957854 prot_O14975 [extracellular] + pmet_HMR_2977_REV [endoplasmic reticulum] -> AMP [endoplasmic reticulum] + PPi [endoplasmic reticulum] + tetracosanoyl-CoA [endoplasmic reticulum]
   Genes: SLC27A2

8031. (reversible) (No3) (HMR_2977_REVNo3)
   0.00957854 prot_P33121 [extracellular] + pmet_HMR_2977_REV [endoplasmic reticulum] -> AMP [endoplasmic reticulum] + PPi [endoplasmic reticulum] + tetracosanoyl-CoA [endoplasmic reticulum]
   Genes: ACSL1

8032. (reversible) (No1) (HMR_2978_REVNo1)
   0.00957854 prot_O95573 [extracellular] + pmet_HMR_2978_REV [endoplasmic reticulum] -> (15Z)-tetracosenoyl-CoA [endoplasmic reticulum] + AMP [endoplasmic reticulum] + PPi [endoplasmic reticulum]
   Genes: ACSL3

8033. (reversible) (No2) (HMR_2978_REVNo2)
   0.00957854 prot_O14975 [extracellular] + pmet_HMR_2978_REV [endoplasmic reticulum] -> (15Z)-tetracosenoyl-CoA [endoplasmic reticulum] + AMP [endoplasmic reticulum] + PPi [endoplasmic reticulum]
   Genes: SLC27A2

8034. (reversible) (No3) (HMR_2978_REVNo3)
   0.00957854 prot_P33121 [extracellular] + pmet_HMR_2978_REV [endoplasmic reticulum] -> (15Z)-tetracosenoyl-CoA [endoplasmic reticulum] + AMP [endoplasmic reticulum] + PPi [endoplasmic reticulum]
   Genes: ACSL1

8035. (reversible) (No1) (HMR_2979_REVNo1)
   0.00957854 prot_O95573 [extracellular] + pmet_HMR_2979_REV [endoplasmic reticulum] -> AMP [endoplasmic reticulum] + hexacosanoyl-CoA [endoplasmic reticulum] + PPi [endoplasmic reticulum]
   Genes: ACSL3

8036. (reversible) (No2) (HMR_2979_REVNo2)
   0.00957854 prot_O14975 [extracellular] + pmet_HMR_2979_REV [endoplasmic reticulum] -> AMP [endoplasmic reticulum] + hexacosanoyl-CoA [endoplasmic reticulum] + PPi [endoplasmic reticulum]
   Genes: SLC27A2

8037. (reversible) (No3) (HMR_2979_REVNo3)
   0.00957854 prot_P33121 [extracellular] + pmet_HMR_2979_REV [endoplasmic reticulum] -> AMP [endoplasmic reticulum] + hexacosanoyl-CoA [endoplasmic reticulum] + PPi [endoplasmic reticulum]
   Genes: ACSL1

8038. (reversible) (No1) (HMR_2980_REVNo1)
   0.00957854 prot_O95573 [extracellular] + pmet_HMR_2980_REV [endoplasmic reticulum] -> AMP [endoplasmic reticulum] + hexacosenoyl-CoA [endoplasmic reticulum] + PPi [endoplasmic reticulum]
   Genes: ACSL3

8039. (reversible) (No2) (HMR_2980_REVNo2)
   0.00957854 prot_O14975 [extracellular] + pmet_HMR_2980_REV [endoplasmic reticulum] -> AMP [endoplasmic reticulum] + hexacosenoyl-CoA [endoplasmic reticulum] + PPi [endoplasmic reticulum]
   Genes: SLC27A2

8040. (reversible) (No3) (HMR_2980_REVNo3)
   0.00957854 prot_P33121 [extracellular] + pmet_HMR_2980_REV [endoplasmic reticulum] -> AMP [endoplasmic reticulum] + hexacosenoyl-CoA [endoplasmic reticulum] + PPi [endoplasmic reticulum]
   Genes: ACSL1

8041. (reversible) (No1) (HMR_2981_REVNo1)
   0.00957854 prot_O95573 [extracellular] + pmet_HMR_2981_REV [endoplasmic reticulum] -> AMP [endoplasmic reticulum] + linolenoyl-CoA [endoplasmic reticulum] + PPi [endoplasmic reticulum]
   Genes: ACSL3

8042. (reversible) (No2) (HMR_2981_REVNo2)
   0.00957854 prot_O14975 [extracellular] + pmet_HMR_2981_REV [endoplasmic reticulum] -> AMP [endoplasmic reticulum] + linolenoyl-CoA [endoplasmic reticulum] + PPi [endoplasmic reticulum]
   Genes: SLC27A2

8043. (reversible) (No3) (HMR_2981_REVNo3)
   0.00957854 prot_P33121 [extracellular] + pmet_HMR_2981_REV [endoplasmic reticulum] -> AMP [endoplasmic reticulum] + linolenoyl-CoA [endoplasmic reticulum] + PPi [endoplasmic reticulum]
   Genes: ACSL1

8044. (reversible) (No1) (HMR_2982_REVNo1)
   0.00957854 prot_O95573 [extracellular] + pmet_HMR_2982_REV [endoplasmic reticulum] -> (6Z,9Z,12Z,15Z)-octadecatetraenoyl-CoA [endoplasmic reticulum] + AMP [endoplasmic reticulum] + PPi [endoplasmic reticulum]
   Genes: ACSL3

8045. (reversible) (No2) (HMR_2982_REVNo2)
   0.00957854 prot_O14975 [extracellular] + pmet_HMR_2982_REV [endoplasmic reticulum] -> (6Z,9Z,12Z,15Z)-octadecatetraenoyl-CoA [endoplasmic reticulum] + AMP [endoplasmic reticulum] + PPi [endoplasmic reticulum]
   Genes: SLC27A2

8046. (reversible) (No3) (HMR_2982_REVNo3)
   0.00957854 prot_P33121 [extracellular] + pmet_HMR_2982_REV [endoplasmic reticulum] -> (6Z,9Z,12Z,15Z)-octadecatetraenoyl-CoA [endoplasmic reticulum] + AMP [endoplasmic reticulum] + PPi [endoplasmic reticulum]
   Genes: ACSL1

8047. (reversible) (No1) (HMR_2983_REVNo1)
   0.00957854 prot_O95573 [extracellular] + pmet_HMR_2983_REV [endoplasmic reticulum] -> (8Z,11Z,14Z,17Z)-eicosatetraenoyl-CoA [endoplasmic reticulum] + AMP [endoplasmic reticulum] + PPi [endoplasmic reticulum]
   Genes: ACSL3

8048. (reversible) (No2) (HMR_2983_REVNo2)
   0.00957854 prot_O14975 [extracellular] + pmet_HMR_2983_REV [endoplasmic reticulum] -> (8Z,11Z,14Z,17Z)-eicosatetraenoyl-CoA [endoplasmic reticulum] + AMP [endoplasmic reticulum] + PPi [endoplasmic reticulum]
   Genes: SLC27A2

8049. (reversible) (No3) (HMR_2983_REVNo3)
   0.00957854 prot_P33121 [extracellular] + pmet_HMR_2983_REV [endoplasmic reticulum] -> (8Z,11Z,14Z,17Z)-eicosatetraenoyl-CoA [endoplasmic reticulum] + AMP [endoplasmic reticulum] + PPi [endoplasmic reticulum]
   Genes: ACSL1

8050. (reversible) (No1) (HMR_2984_REVNo1)
   0.00957854 prot_O95573 [extracellular] + pmet_HMR_2984_REV [endoplasmic reticulum] -> (5Z,8Z,11Z,14Z,17Z)-eicosapentaenoyl-CoA [endoplasmic reticulum] + AMP [endoplasmic reticulum] + PPi [endoplasmic reticulum]
   Genes: ACSL3

8051. (reversible) (No2) (HMR_2984_REVNo2)
   0.00957854 prot_O14975 [extracellular] + pmet_HMR_2984_REV [endoplasmic reticulum] -> (5Z,8Z,11Z,14Z,17Z)-eicosapentaenoyl-CoA [endoplasmic reticulum] + AMP [endoplasmic reticulum] + PPi [endoplasmic reticulum]
   Genes: SLC27A2

8052. (reversible) (No3) (HMR_2984_REVNo3)
   0.00957854 prot_P33121 [extracellular] + pmet_HMR_2984_REV [endoplasmic reticulum] -> (5Z,8Z,11Z,14Z,17Z)-eicosapentaenoyl-CoA [endoplasmic reticulum] + AMP [endoplasmic reticulum] + PPi [endoplasmic reticulum]
   Genes: ACSL1

8053. (reversible) (No1) (HMR_2985_REVNo1)
   0.00957854 prot_O95573 [extracellular] + pmet_HMR_2985_REV [endoplasmic reticulum] -> (7Z,10Z,13Z,16Z,19Z)-docosapentaenoyl-CoA [endoplasmic reticulum] + AMP [endoplasmic reticulum] + PPi [endoplasmic reticulum]
   Genes: ACSL3

8054. (reversible) (No2) (HMR_2985_REVNo2)
   0.00957854 prot_O14975 [extracellular] + pmet_HMR_2985_REV [endoplasmic reticulum] -> (7Z,10Z,13Z,16Z,19Z)-docosapentaenoyl-CoA [endoplasmic reticulum] + AMP [endoplasmic reticulum] + PPi [endoplasmic reticulum]
   Genes: SLC27A2

8055. (reversible) (No3) (HMR_2985_REVNo3)
   0.00957854 prot_P33121 [extracellular] + pmet_HMR_2985_REV [endoplasmic reticulum] -> (7Z,10Z,13Z,16Z,19Z)-docosapentaenoyl-CoA [endoplasmic reticulum] + AMP [endoplasmic reticulum] + PPi [endoplasmic reticulum]
   Genes: ACSL1

8056. (reversible) (No1) (HMR_2986_REVNo1)
   0.000231481 prot_O95573 [extracellular] + pmet_HMR_2986_REV [endoplasmic reticulum] -> (9Z,12Z,15Z,18Z,21Z)-TPA [endoplasmic reticulum] + ATP [endoplasmic reticulum] + CoA [endoplasmic reticulum]
   Genes: ACSL3

8057. (reversible) (No2) (HMR_2986_REVNo2)
   0.000231481 prot_O14975 [extracellular] + pmet_HMR_2986_REV [endoplasmic reticulum] -> (9Z,12Z,15Z,18Z,21Z)-TPA [endoplasmic reticulum] + ATP [endoplasmic reticulum] + CoA [endoplasmic reticulum]
   Genes: SLC27A2

8058. (reversible) (No3) (HMR_2986_REVNo3)
   0.000231481 prot_P33121 [extracellular] + pmet_HMR_2986_REV [endoplasmic reticulum] -> (9Z,12Z,15Z,18Z,21Z)-TPA [endoplasmic reticulum] + ATP [endoplasmic reticulum] + CoA [endoplasmic reticulum]
   Genes: ACSL1

8059. (reversible) (No1) (HMR_2987_REVNo1)
   0.000231481 prot_O95573 [extracellular] + pmet_HMR_2987_REV [endoplasmic reticulum] -> (6Z,9Z,12Z,15Z,18Z,21Z)-THA [endoplasmic reticulum] + ATP [endoplasmic reticulum] + CoA [endoplasmic reticulum]
   Genes: ACSL3

8060. (reversible) (No2) (HMR_2987_REVNo2)
   0.000231481 prot_O14975 [extracellular] + pmet_HMR_2987_REV [endoplasmic reticulum] -> (6Z,9Z,12Z,15Z,18Z,21Z)-THA [endoplasmic reticulum] + ATP [endoplasmic reticulum] + CoA [endoplasmic reticulum]
   Genes: SLC27A2

8061. (reversible) (No3) (HMR_2987_REVNo3)
   0.000231481 prot_P33121 [extracellular] + pmet_HMR_2987_REV [endoplasmic reticulum] -> (6Z,9Z,12Z,15Z,18Z,21Z)-THA [endoplasmic reticulum] + ATP [endoplasmic reticulum] + CoA [endoplasmic reticulum]
   Genes: ACSL1

8062. (reversible) (No1) (HMR_2988_REVNo1)
   0.00957854 prot_O95573 [extracellular] + pmet_HMR_2988_REV [endoplasmic reticulum] -> (4Z,7Z,10Z,13Z,16Z,19Z)-docosahexaenoyl-CoA [endoplasmic reticulum] + AMP [endoplasmic reticulum] + PPi [endoplasmic reticulum]
   Genes: ACSL3

8063. (reversible) (No2) (HMR_2988_REVNo2)
   0.00957854 prot_O14975 [extracellular] + pmet_HMR_2988_REV [endoplasmic reticulum] -> (4Z,7Z,10Z,13Z,16Z,19Z)-docosahexaenoyl-CoA [endoplasmic reticulum] + AMP [endoplasmic reticulum] + PPi [endoplasmic reticulum]
   Genes: SLC27A2

8064. (reversible) (No3) (HMR_2988_REVNo3)
   0.00957854 prot_P33121 [extracellular] + pmet_HMR_2988_REV [endoplasmic reticulum] -> (4Z,7Z,10Z,13Z,16Z,19Z)-docosahexaenoyl-CoA [endoplasmic reticulum] + AMP [endoplasmic reticulum] + PPi [endoplasmic reticulum]
   Genes: ACSL1

8065. (reversible) (No1) (HMR_2989_REVNo1)
   0.000231481 prot_O95573 [extracellular] + pmet_HMR_2989_REV [endoplasmic reticulum] -> (11Z,14Z,17Z)-eicosatrienoic acid [endoplasmic reticulum] + ATP [endoplasmic reticulum] + CoA [endoplasmic reticulum]
   Genes: ACSL3

8066. (reversible) (No2) (HMR_2989_REVNo2)
   0.000231481 prot_O14975 [extracellular] + pmet_HMR_2989_REV [endoplasmic reticulum] -> (11Z,14Z,17Z)-eicosatrienoic acid [endoplasmic reticulum] + ATP [endoplasmic reticulum] + CoA [endoplasmic reticulum]
   Genes: SLC27A2

8067. (reversible) (No3) (HMR_2989_REVNo3)
   0.000231481 prot_P33121 [extracellular] + pmet_HMR_2989_REV [endoplasmic reticulum] -> (11Z,14Z,17Z)-eicosatrienoic acid [endoplasmic reticulum] + ATP [endoplasmic reticulum] + CoA [endoplasmic reticulum]
   Genes: ACSL1

8068. (reversible) (No1) (HMR_2990_REVNo1)
   0.000231481 prot_O95573 [extracellular] + pmet_HMR_2990_REV [endoplasmic reticulum] -> 13,16,19-docosatrienoic acid [endoplasmic reticulum] + ATP [endoplasmic reticulum] + CoA [endoplasmic reticulum]
   Genes: ACSL3

8069. (reversible) (No2) (HMR_2990_REVNo2)
   0.000231481 prot_O14975 [extracellular] + pmet_HMR_2990_REV [endoplasmic reticulum] -> 13,16,19-docosatrienoic acid [endoplasmic reticulum] + ATP [endoplasmic reticulum] + CoA [endoplasmic reticulum]
   Genes: SLC27A2

8070. (reversible) (No3) (HMR_2990_REVNo3)
   0.000231481 prot_P33121 [extracellular] + pmet_HMR_2990_REV [endoplasmic reticulum] -> 13,16,19-docosatrienoic acid [endoplasmic reticulum] + ATP [endoplasmic reticulum] + CoA [endoplasmic reticulum]
   Genes: ACSL1

8071. (reversible) (No1) (HMR_2991_REVNo1)
   0.00957854 prot_O95573 [extracellular] + pmet_HMR_2991_REV [endoplasmic reticulum] -> AMP [endoplasmic reticulum] + linoleoyl-CoA [endoplasmic reticulum] + PPi [endoplasmic reticulum]
   Genes: ACSL3

8072. (reversible) (No2) (HMR_2991_REVNo2)
   0.00957854 prot_O14975 [extracellular] + pmet_HMR_2991_REV [endoplasmic reticulum] -> AMP [endoplasmic reticulum] + linoleoyl-CoA [endoplasmic reticulum] + PPi [endoplasmic reticulum]
   Genes: SLC27A2

8073. (reversible) (No3) (HMR_2991_REVNo3)
   0.00957854 prot_P33121 [extracellular] + pmet_HMR_2991_REV [endoplasmic reticulum] -> AMP [endoplasmic reticulum] + linoleoyl-CoA [endoplasmic reticulum] + PPi [endoplasmic reticulum]
   Genes: ACSL1

8074. (reversible) (No1) (HMR_2992_REVNo1)
   0.00957854 prot_O95573 [extracellular] + pmet_HMR_2992_REV [endoplasmic reticulum] -> AMP [endoplasmic reticulum] + gamma-linolenoyl-CoA [endoplasmic reticulum] + PPi [endoplasmic reticulum]
   Genes: ACSL3

8075. (reversible) (No2) (HMR_2992_REVNo2)
   0.00957854 prot_O14975 [extracellular] + pmet_HMR_2992_REV [endoplasmic reticulum] -> AMP [endoplasmic reticulum] + gamma-linolenoyl-CoA [endoplasmic reticulum] + PPi [endoplasmic reticulum]
   Genes: SLC27A2

8076. (reversible) (No3) (HMR_2992_REVNo3)
   0.00957854 prot_P33121 [extracellular] + pmet_HMR_2992_REV [endoplasmic reticulum] -> AMP [endoplasmic reticulum] + gamma-linolenoyl-CoA [endoplasmic reticulum] + PPi [endoplasmic reticulum]
   Genes: ACSL1

8077. (reversible) (No1) (HMR_2994_REVNo1)
   0.00957854 prot_O95573 [extracellular] + pmet_HMR_2994_REV [endoplasmic reticulum] -> AMP [endoplasmic reticulum] + dihomo-gamma-linolenoyl-CoA [endoplasmic reticulum] + PPi [endoplasmic reticulum]
   Genes: ACSL3

8078. (reversible) (No2) (HMR_2994_REVNo2)
   0.00957854 prot_O14975 [extracellular] + pmet_HMR_2994_REV [endoplasmic reticulum] -> AMP [endoplasmic reticulum] + dihomo-gamma-linolenoyl-CoA [endoplasmic reticulum] + PPi [endoplasmic reticulum]
   Genes: SLC27A2

8079. (reversible) (No3) (HMR_2994_REVNo3)
   0.00957854 prot_P33121 [extracellular] + pmet_HMR_2994_REV [endoplasmic reticulum] -> AMP [endoplasmic reticulum] + dihomo-gamma-linolenoyl-CoA [endoplasmic reticulum] + PPi [endoplasmic reticulum]
   Genes: ACSL1

8080. (reversible) (No1) (HMR_2996_REVNo1)
   0.00957854 prot_O95573 [extracellular] + pmet_HMR_2996_REV [endoplasmic reticulum] -> AMP [endoplasmic reticulum] + arachidonyl-CoA [endoplasmic reticulum] + PPi [endoplasmic reticulum]
   Genes: ACSL3

8081. (reversible) (No2) (HMR_2996_REVNo2)
   0.00957854 prot_O14975 [extracellular] + pmet_HMR_2996_REV [endoplasmic reticulum] -> AMP [endoplasmic reticulum] + arachidonyl-CoA [endoplasmic reticulum] + PPi [endoplasmic reticulum]
   Genes: SLC27A2

8082. (reversible) (No3) (HMR_2996_REVNo3)
   0.00957854 prot_P33121 [extracellular] + pmet_HMR_2996_REV [endoplasmic reticulum] -> AMP [endoplasmic reticulum] + arachidonyl-CoA [endoplasmic reticulum] + PPi [endoplasmic reticulum]
   Genes: ACSL1

8083. (reversible) (No1) (HMR_2998_REVNo1)
   0.00957854 prot_O95573 [extracellular] + pmet_HMR_2998_REV [endoplasmic reticulum] -> (7Z,10Z,13Z,16Z)-docosatetraenoyl-CoA [endoplasmic reticulum] + AMP [endoplasmic reticulum] + PPi [endoplasmic reticulum]
   Genes: ACSL3

8084. (reversible) (No2) (HMR_2998_REVNo2)
   0.00957854 prot_O14975 [extracellular] + pmet_HMR_2998_REV [endoplasmic reticulum] -> (7Z,10Z,13Z,16Z)-docosatetraenoyl-CoA [endoplasmic reticulum] + AMP [endoplasmic reticulum] + PPi [endoplasmic reticulum]
   Genes: SLC27A2

8085. (reversible) (No3) (HMR_2998_REVNo3)
   0.00957854 prot_P33121 [extracellular] + pmet_HMR_2998_REV [endoplasmic reticulum] -> (7Z,10Z,13Z,16Z)-docosatetraenoyl-CoA [endoplasmic reticulum] + AMP [endoplasmic reticulum] + PPi [endoplasmic reticulum]
   Genes: ACSL1

8086. (reversible) (No1) (HMR_2999_REVNo1)
   0.000231481 prot_O95573 [extracellular] + pmet_HMR_2999_REV [endoplasmic reticulum] -> (9Z,12Z,15Z,18Z)-TTA [endoplasmic reticulum] + ATP [endoplasmic reticulum] + CoA [endoplasmic reticulum]
   Genes: ACSL3

8087. (reversible) (No2) (HMR_2999_REVNo2)
   0.000231481 prot_O14975 [extracellular] + pmet_HMR_2999_REV [endoplasmic reticulum] -> (9Z,12Z,15Z,18Z)-TTA [endoplasmic reticulum] + ATP [endoplasmic reticulum] + CoA [endoplasmic reticulum]
   Genes: SLC27A2

8088. (reversible) (No3) (HMR_2999_REVNo3)
   0.000231481 prot_P33121 [extracellular] + pmet_HMR_2999_REV [endoplasmic reticulum] -> (9Z,12Z,15Z,18Z)-TTA [endoplasmic reticulum] + ATP [endoplasmic reticulum] + CoA [endoplasmic reticulum]
   Genes: ACSL1

8089. (reversible) (No1) (HMR_3000_REVNo1)
   0.000231481 prot_O95573 [extracellular] + pmet_HMR_3000_REV [endoplasmic reticulum] -> (6Z,9Z,12Z,15Z,18Z)-TPA [endoplasmic reticulum] + ATP [endoplasmic reticulum] + CoA [endoplasmic reticulum]
   Genes: ACSL3

8090. (reversible) (No2) (HMR_3000_REVNo2)
   0.000231481 prot_O14975 [extracellular] + pmet_HMR_3000_REV [endoplasmic reticulum] -> (6Z,9Z,12Z,15Z,18Z)-TPA [endoplasmic reticulum] + ATP [endoplasmic reticulum] + CoA [endoplasmic reticulum]
   Genes: SLC27A2

8091. (reversible) (No3) (HMR_3000_REVNo3)
   0.000231481 prot_P33121 [extracellular] + pmet_HMR_3000_REV [endoplasmic reticulum] -> (6Z,9Z,12Z,15Z,18Z)-TPA [endoplasmic reticulum] + ATP [endoplasmic reticulum] + CoA [endoplasmic reticulum]
   Genes: ACSL1

8092. (reversible) (No1) (HMR_3001_REVNo1)
   0.000231481 prot_O95573 [extracellular] + pmet_HMR_3001_REV [endoplasmic reticulum] -> (4Z,7Z,10Z,13Z,16Z)-DPA [endoplasmic reticulum] + ATP [endoplasmic reticulum] + CoA [endoplasmic reticulum]
   Genes: ACSL3

8093. (reversible) (No2) (HMR_3001_REVNo2)
   0.000231481 prot_O14975 [extracellular] + pmet_HMR_3001_REV [endoplasmic reticulum] -> (4Z,7Z,10Z,13Z,16Z)-DPA [endoplasmic reticulum] + ATP [endoplasmic reticulum] + CoA [endoplasmic reticulum]
   Genes: SLC27A2

8094. (reversible) (No3) (HMR_3001_REVNo3)
   0.000231481 prot_P33121 [extracellular] + pmet_HMR_3001_REV [endoplasmic reticulum] -> (4Z,7Z,10Z,13Z,16Z)-DPA [endoplasmic reticulum] + ATP [endoplasmic reticulum] + CoA [endoplasmic reticulum]
   Genes: ACSL1

8095. (reversible) (No1) (HMR_3002_REVNo1)
   0.000231481 prot_O95573 [extracellular] + pmet_HMR_3002_REV [endoplasmic reticulum] -> (11Z,14Z)-eicosadienoic acid [endoplasmic reticulum] + ATP [endoplasmic reticulum] + CoA [endoplasmic reticulum]
   Genes: ACSL3

8096. (reversible) (No2) (HMR_3002_REVNo2)
   0.000231481 prot_O14975 [extracellular] + pmet_HMR_3002_REV [endoplasmic reticulum] -> (11Z,14Z)-eicosadienoic acid [endoplasmic reticulum] + ATP [endoplasmic reticulum] + CoA [endoplasmic reticulum]
   Genes: SLC27A2

8097. (reversible) (No3) (HMR_3002_REVNo3)
   0.000231481 prot_P33121 [extracellular] + pmet_HMR_3002_REV [endoplasmic reticulum] -> (11Z,14Z)-eicosadienoic acid [endoplasmic reticulum] + ATP [endoplasmic reticulum] + CoA [endoplasmic reticulum]
   Genes: ACSL1

8098. (reversible) (No1) (HMR_3003_REVNo1)
   0.000231481 prot_O95573 [extracellular] + pmet_HMR_3003_REV [endoplasmic reticulum] -> (13Z,16Z)-docosadienoic acid [endoplasmic reticulum] + ATP [endoplasmic reticulum] + CoA [endoplasmic reticulum]
   Genes: ACSL3

8099. (reversible) (No2) (HMR_3003_REVNo2)
   0.000231481 prot_O14975 [extracellular] + pmet_HMR_3003_REV [endoplasmic reticulum] -> (13Z,16Z)-docosadienoic acid [endoplasmic reticulum] + ATP [endoplasmic reticulum] + CoA [endoplasmic reticulum]
   Genes: SLC27A2

8100. (reversible) (No3) (HMR_3003_REVNo3)
   0.000231481 prot_P33121 [extracellular] + pmet_HMR_3003_REV [endoplasmic reticulum] -> (13Z,16Z)-docosadienoic acid [endoplasmic reticulum] + ATP [endoplasmic reticulum] + CoA [endoplasmic reticulum]
   Genes: ACSL1

8101. (reversible) (No1) (HMR_3454_REVNo1)
   5.44662e-07 prot_Q99714 [extracellular] + pmet_HMR_3454_REV [mitochondria] -> 3(S)-hydroxy-(6Z,9Z,12Z)-octadecatrienoyl-CoA [mitochondria] + NAD+ [mitochondria]
   Genes: HSD17B10

8102. (reversible) (No2) (HMR_3454_REVNo2)
   2.38368e-06 prot_P40939 [extracellular] + pmet_HMR_3454_REV [mitochondria] -> 3(S)-hydroxy-(6Z,9Z,12Z)-octadecatrienoyl-CoA [mitochondria] + NAD+ [mitochondria]
   Genes: HADHA

8103. (reversible) (No3) (HMR_3454_REVNo3)
   5.44662e-07 prot_Q16836 [extracellular] + pmet_HMR_3454_REV [mitochondria] -> 3(S)-hydroxy-(6Z,9Z,12Z)-octadecatrienoyl-CoA [mitochondria] + NAD+ [mitochondria]
   Genes: HADH

8104. (reversible) (No1) (HMR_3455_REVNo1)
   2.38368e-06 prot_P40939 [extracellular] + pmet_HMR_3455_REV [mitochondria] -> (4Z,7Z,10Z)-hexadecatrienoyl-CoA [mitochondria] + acetyl-CoA [mitochondria]
   Genes: HADHA

8105. (reversible) (No2) (HMR_3455_REVNo2)
   1.87688e-05 prot_P55084 [extracellular] + pmet_HMR_3455_REV [mitochondria] -> (4Z,7Z,10Z)-hexadecatrienoyl-CoA [mitochondria] + acetyl-CoA [mitochondria]
   Genes: HADHB

8106. (reversible) (No3) (HMR_3455_REVNo3)
   1.87688e-05 prot_P42765 [extracellular] + pmet_HMR_3455_REV [mitochondria] -> (4Z,7Z,10Z)-hexadecatrienoyl-CoA [mitochondria] + acetyl-CoA [mitochondria]
   Genes: ACAA2

8107. (reversible) (No1) (HMR_3469_REVNo1)
   1.87688e-05 prot_P09110 [extracellular] + pmet_HMR_3469_REV [peroxisome] -> (4Z,7Z,10Z)-hexadecatrienoyl-CoA [peroxisome] + acetyl-CoA [peroxisome]
   Genes: ACAA1

8108. (reversible) (No1) (HMR_1651_REVNo1)
   5.44662e-07 prot_Q99714 [extracellular] + pmet_HMR_1651_REV [mitochondria] -> (24R,25R)3alpha,7alpha,12alpha,24-tetrahydroxy-5beta-cholestanoyl-CoA [mitochondria] + NAD+ [mitochondria]
   Genes: HSD17B10

8109. (reversible) (No2) (HMR_1651_REVNo2)
   2.38368e-06 prot_P40939 [extracellular] + pmet_HMR_1651_REV [mitochondria] -> (24R,25R)3alpha,7alpha,12alpha,24-tetrahydroxy-5beta-cholestanoyl-CoA [mitochondria] + NAD+ [mitochondria]
   Genes: HADHA

8110. (reversible) (No3) (HMR_1651_REVNo3)
   5.44662e-07 prot_Q16836 [extracellular] + pmet_HMR_1651_REV [mitochondria] -> (24R,25R)3alpha,7alpha,12alpha,24-tetrahydroxy-5beta-cholestanoyl-CoA [mitochondria] + NAD+ [mitochondria]
   Genes: HADH

8111. (reversible) (No2) (HMR_1726_REVNo2)
   0.00957854 prot_O14975 [extracellular] + pmet_HMR_1726_REV [cytosol] -> AMP [cytosol] + chenodeoxycholoyl-CoA [cytosol] + PPi [cytosol]
   Genes: SLC27A2

8112. (reversible) (No1) (HMR_0155_REVNo1)
   6.34196e-06 prot_Q9Y2P4 [extracellular] + pmet_HMR_0155_REV [cytosol] -> butyrate [extracellular]
   Genes: SLC27A6

8113. (reversible) (No2) (HMR_0155_REVNo2)
   6.34196e-06 prot_Q6PCB7 [extracellular] + pmet_HMR_0155_REV [cytosol] -> butyrate [extracellular]
   Genes: SLC27A1

8114. (reversible) (No3) (HMR_0155_REVNo3)
   6.34196e-06 prot_P16671 [extracellular] + pmet_HMR_0155_REV [cytosol] -> butyrate [extracellular]
   Genes: CD36

8115. (reversible) (No4) (HMR_0155_REVNo4)
   6.34196e-06 prot_Q5K4L6 [extracellular] + pmet_HMR_0155_REV [cytosol] -> butyrate [extracellular]
   Genes: SLC27A3

8116. (reversible) (No5) (HMR_0155_REVNo5)
   6.34196e-06 prot_Q01469 [extracellular] + pmet_HMR_0155_REV [cytosol] -> butyrate [extracellular]
   Genes: FABP5

8117. (reversible) (No6) (HMR_0155_REVNo6)
   6.34196e-06 prot_Q6P1M0 [extracellular] + pmet_HMR_0155_REV [cytosol] -> butyrate [extracellular]
   Genes: SLC27A4

8118. (reversible) (No7) (HMR_0155_REVNo7)
   6.34196e-06 prot_P51161 [extracellular] + pmet_HMR_0155_REV [cytosol] -> butyrate [extracellular]
   Genes: FABP6